One subsystem of KBase model GCF_000011325.1, a genome-scale metabolic model of Corynebacterium glutamicum ATCC 13032: 5 reactions and 7 genes.
The model file names no subsystems; reactions are grouped by the subsystem or pathway that their identifiers have in BiGG, VMH, KEGG or MetaCyc, so a group may be only a fragment of its pathway.

- S-Adenosyl-L-methionine + S + Dethiobiotin -> L-Methionine + H+ + BIOT + 5'-Deoxyadenosine in the cytosol. Biotin synthase (EC 2.8.1.6), encoded by bioB [NCgl0071].
- NADH + H+ + 2-C-methyl-D-erythritol2-4-cyclodiphosphate -> H2O + NAD + 1-Hydroxy-2-methyl-2-butenyl 4-diphosphate in the cytosol. 2C-methyl-D-erythritol 2,4 cyclodiphosphate dehydratase, encoded by ispG [NCgl1938].
- ATP + L-Tyrosine + L-Cysteine + 1-deoxy-D-xylulose5-phosphate -> H2O + CO2 + PPi + AMP + L-Alanine + 2 H+ + 4-Methyl-5--2-phosphoethyl-thiazole + 4-Hydroxy-benzylalcohol in the cytosol. thiazole phosphate synthesis, encoded by CGL_RS06140 [NCgl1184] and CGL_RS10145 [NCgl1964] and thiS [NCgl1963] and CGL_RS10150 [NCgl1965] and CGL_RS05320 [NCgl1022].
- H2O + NAD + AIR -> NADH + 2 Formate + 4 H+ + 4-Amino-5-phosphomethyl-2-methylpyrimidine in the cytosol. 4-amino-2-methyl-5-phosphomethylpyrimidine synthetase, no gene assigned.
- S-Adenosyl-L-methionine + 2-Demethylmenaquinone 8 -> S-Adenosyl-homocysteine + H+ + Menaquinone 8 in the cytosol. S-adenosylmethione:2-demethylmenaquinone methyltransferase, no gene assigned.

Subsystem: Cofactor and Prosthetic Group Biosynthesis